Cardiolipin Biosynthesis CL(18:0/16:0/22:6(4Z,7Z,10Z,13Z,16Z,19Z)/18:4(6Z,9Z,12Z,15Z)) (SMP0212179)

Organism: Homo sapiens
Category: Metabolite Pathway / Metabolic

Reactions among these elements
1. Cytidine triphosphate + PA(18:0/16:0) => Pyrophosphate + CDP-DG(18:0/16:0); enzyme: Phosphatidate cytidylyltransferase 2 (CDS2)
2. Dihydroxyacetone phosphate + NADH => Glycerol 3-phosphate + NAD; enzyme: Glycerol-3-phosphate dehydrogenase [NAD(+)], cytoplasmic (GPD1)
3. CDP-DG(18:0/16:0) + Glycerol 3-phosphate => PGP(18:0/16:0) + Cytidine monophosphate; enzyme: CDP-diacylglycerol--glycerol-3-phosphate 3-phosphatidyltransferase, mitochondrial (PGS1)

Proteins
Glycerol-3-phosphate dehydrogenase [NAD(+)], cytoplasmic (GPD1, P21695); 1-Acyl-sn-glycerol-3-phosphate acyltransferase epsilon (AGPAT5, Q9NUQ2); Phosphatidate cytidylyltransferase 2 (CDS2, O95674); CDP-diacylglycerol--glycerol-3-phosphate 3-phosphatidyltransferase, mitochondrial (PGS1, Q32NB8); Phosphatidylglycerophosphatase and protein-tyrosine phosphatase 1 (PTPMT1, Q8WUK0); Cardiolipin synthase (CRLS1, Q9UJA2); Glycerol-3-phosphate acyltransferase

Genes in the diagram
GPAM

Metabolites
CDP-DG(18:0/16:0); Coenzyme A; Cytidine monophosphate; Cytidine triphosphate; Dihydroxyacetone phosphate; Glycerol 3-phosphate; Heptadecanoyl-CoA; Hydrogen Ion; LysoPA(18:0/0:0); NAD; NADH; PA(18:0/16:0); PG(16:0/16:0); PGP(18:0/16:0); Phosphate; Pyrophosphate; Water

Summary
Cardiolipin (CL) is an important component of the inner mitochondrial membrane where it constitutes about 20% of the total lipid composition. It is essential for the optimal function of numerous enzymes that are involved in mitochondrial energy metabolism (Wikipedia). Cardiolipin biosynthesis occurs mainly in the mitochondria, but there also exists an alternative synthesis route for CDP-diacylglycerol that takes place in the endoplasmic reticulum. This second route may supplement this pathway. All membrane-localized enzymes are coloured dark green in the image. First, dihydroxyacetone phosphate (or glycerone phosphate) from glycolysis is used by the cytosolic enzyme glycerol-3-phosphate dehydrogenase [NAD(+)] to synthesize sn-glycerol 3-phosphate. Second, the mitochondrial outer membrane enzyme glycerol-3-phosphate acyltransferase esterifies an acyl-group to the sn-1 position of sn-glycerol 3-phosphate to form 1-acyl-sn-glycerol 3-phosphate (lysophosphatidic acid or LPA). Third, the enzyme 1-acyl-sn-glycerol-3-phosphate acyltransferase converts LPA into phosphatidic acid (PA or 1,2-diacyl-sn-glycerol 3-phosphate) by esterifying an acyl-group to the sn-2 position of the glycerol backbone. PA is then transferred to the inner mitochondrial membrane to continue cardiolipin synthesis. Fourth, magnesium-dependent phosphatidate cytidylyltransferase catalyzes the conversion of PA into CDP-diacylglycerol. Fifth, CDP-diacylglycerol--glycerol-3-phosphate 3-phosphatidyltransferase synthesizes phosphatidylglycerophosphate (PGP). Sixth, phosphatidylglycerophosphatase and protein-tyrosine phosphatase dephosphorylates PGP to form phosphatidylglycerol (PG). Last, cardiolipin synthase catalyzes the synthesis of cardiolipin by transferring a phosphatidyl group from a second CDP-diacylglycerol to PG. It requires a divalent metal cation cofactor.

References
PMID 16678169, PMID 21173190, PMID 22409430, PMID 16460752, PMID 24549054, PMID 7772607, PMID 14702039, PMID 17974005